Pathway: Biosynthesis of type II polyketide products - Rhodococcus sp. AH-ZY2
KEGG pathway rhoy01057
Organism: Rhodococcus sp. AH-ZY2 (Prokaryotes > Bacteria > Actinomycetota > Rhodococcus)
Genes are placed on KEGG's reference pathway by orthology. The organism may not use every step.
Class: Metabolism > Metabolism of terpenoids and polyketides

## Reactions
- Tetracycline => Chlortetracycline. Tetracycline + FADH2 + Cl- + Oxygen + H+ <=> Chlortetracycline + FAD + 2 H2O (R11478, EC 1.14.19.49). Catalysed by tetracycline 7-halogenase / FADH2 O2-dependent halogenase: QNA09_01210.
- 7,9,12-Octaketide intermediate 3 => Octaketide bicyclic intermediate. 7,9,12-Octaketide intermediate 3 <=> Octaketide bicyclic intermediate + H2O (R09305, EC 4.-.-.-). Catalysed by cyclase: QNA09_22205.
